Pathway: RNA polymerase - kgo
KEGG pathway kgo03020
Organism: kgo
The steps and any description are KEGG's general ones. This genome's genes are matched to them by orthology.
Class: Genetic Information Processing > Transcription

## Genes
- rpoB (CEW81_23500): DNA-directed RNA polymerase subunit beta [K03043; EC 2.7.7.6]
- rpoC (CEW81_23490): DNA-directed RNA polymerase subunit beta' [K03046; EC 2.7.7.6]
- CEW81_02355: DNA-directed RNA polymerase subunit alpha [K03040; EC 2.7.7.6]
- CEW81_00805: DNA-directed RNA polymerase subunit omega [K03060; EC 2.7.7.6]
